glycogen biosynthesis I (from ADP-D-Glucose) in an organism or community that the file does not name
Subsystem of SRR22360817_bin.3 (ParkinsonLab/Chicken_microbiome), a genome-scale metabolic model of an organism or community that the file does not name. It holds 5 reactions and 1 gene.
The model file names no subsystems; reactions are grouped by the subsystem or pathway that their identifiers have in BiGG, VMH, KEGG or MetaCyc, so a group may be only a fragment of its pathway.

- Glucose-1-phosphate <-> D-glucose-6-phosphate in the cytosol. alpha-D-Glucose 1-phosphate 1,6-phosphomutase (EC 5.4.2.2, 2.7.5.1), encoded by k141_109011_423_1985.
- Ribose 1-phosphate <-> ribose-5-phosphate in the cytosol. D-Ribose 1,5-phosphomutase (EC 5.4.2.2, 2.7.5.1), encoded by k141_109011_423_1985.
- alpha-D-Hexose 1-phosphate <-> alpha-D-Hexose 6-phosphate in the cytosol. alpha-D-Hexose 1-phosphate 1,6-phosphomutase (EC 5.4.2.2, 2.7.5.1), encoded by k141_109011_423_1985.
- Glucose-1-phosphate <-> beta-D-Glucose 6-phosphate in the cytosol. alpha-D-glucose 1,6-phosphomutase (EC 5.4.2.2, 2.7.5.1), encoded by k141_109011_423_1985.
- Ribose 1-phosphate <-> alpha-D-Ribose 5-phosphate in the cytosol. D-Ribose 1,5-phosphomutase (EC 5.4.2.2, 2.7.5.1), encoded by k141_109011_423_1985.